One subsystem of Ralstonia solanacearum GMI1000 iRP1476 (SysBioInra/RBApy), a genome-scale metabolic model of Ralstonia pseudosolanacearum GMI1000: 72 reactions and 34 genes.

reaction | equation | compartment | EC | gene rule | PMID
Protein secretion cytoplasm to extracellular RSc0104 | Protein RSc0104 putative calcium binding hemolysin [cytoplasm] + 960 ATP [cytoplasm] + 960 H2O [cytoplasm] => 960 Phosphate [cytoplasm] + Protein RSc0104 putative calcium binding hemolysin [extracellular] + 960 proton H [cytoplasm] + 960 ADP [cytoplasm] | several | - | RSp0290 and RSp0291 and RSp0292 | -
Protein secretion cytoplasm to periplasm RSp1536 | 846 H2O [cytoplasm] + Protein RSp1536 hemagglutinin like [cytoplasm] + 846 ATP [cytoplasm] => 846 proton H [cytoplasm] + Protein RSp1536 hemagglutinin like [periplasm] + 846 ADP [cytoplasm] + 846 Phosphate [cytoplasm] | several | - | RSp1535 | -
Protein secretion periplasm to extracellular RSp1536 | 846 H2O [cytoplasm] + 846 ATP [cytoplasm] + Protein RSp1536 hemagglutinin like [periplasm] => 846 ADP [cytoplasm] + Protein RSp1536 hemagglutinin like [extracellular] + 846 Phosphate [cytoplasm] + 846 proton H [cytoplasm] | several | - | NoAssignment | -
Protein secretion cytoplasm to periplasm RSc2149 | Protein RSc2149 poly 3 hydroxybutyrate depolymerase like [cytoplasm] + 343 H2O [cytoplasm] + 343 ATP [cytoplasm] => 343 Phosphate [cytoplasm] + Protein RSc2149 poly 3 hydroxybutyrate depolymerase like [periplasm] + 343 proton H [cytoplasm] + 343 ADP [cytoplasm] | several | - | NoAssignment | -
Protein secretion periplasm to extracellular RSc2149 | Protein RSc2149 poly 3 hydroxybutyrate depolymerase like [periplasm] + 343 ATP [cytoplasm] + 343 H2O [cytoplasm] => Protein RSc2149 poly 3 hydroxybutyrate depolymerase like [extracellular] + 343 ADP [cytoplasm] + 343 Phosphate [cytoplasm] + 343 proton H [cytoplasm] | several | - | NoAssignment | -
Protein secretion cytoplasm to extracellular RSp0294 | 589 ATP [cytoplasm] + Protein RSp0294 putative calcium binding hemolysin [cytoplasm] + 589 H2O [cytoplasm] => Protein RSp0294 putative calcium binding hemolysin [extracellular] + 589 Phosphate [cytoplasm] + 589 proton H [cytoplasm] + 589 ADP [cytoplasm] | several | - | RSp0290 and RSp0291 and RSp0292 | -
Protein secretion cytoplasm to periplasm RSp0881 | 767 H2O [cytoplasm] + 767 ATP [cytoplasm] + Protein RSp0881 putative endoglucanase [cytoplasm] => Protein RSp0881 putative endoglucanase [periplasm] + 767 Phosphate [cytoplasm] + 767 proton H [cytoplasm] + 767 ADP [cytoplasm] | several | - | RSp0881 and RSc2941 and RSc2942 and RSc2940 | -
Protein secretion periplasm to extracellularRSp0881 | 767 H2O [cytoplasm] + Protein RSp0881 putative endoglucanase [periplasm] + 767 ATP [cytoplasm] => 767 ADP [cytoplasm] + 767 Phosphate [cytoplasm] + Protein RSp0881 putative endoglucanase [extracellular] + 767 proton H [cytoplasm] | several | - | RSp0881 | -
Protein secretion cytoplasm to periplasm RSc3151 | 707 H2O [cytoplasm] + 707 ATP [cytoplasm] + Protein RSc3151 L Phenylalanine oxidase [cytoplasm] => 707 Phosphate [cytoplasm] + 707 proton H [cytoplasm] + Protein RSc3151 L Phenylalanine oxidase [periplasm] + 707 ADP [cytoplasm] | several | - | NoAssignment | -
Protein secretion periplasm to extracellular RSc3151 | Protein RSc3151 L Phenylalanine oxidase [periplasm] + 707 H2O [cytoplasm] + 707 ATP [cytoplasm] => Protein RSc3151 L Phenylalanine oxidase [extracellular] + 707 ADP [cytoplasm] + 707 Phosphate [cytoplasm] + 707 proton H [cytoplasm] | several | - | NoAssignment | -
Protein secretion cytoplasm to extracellular RSp1180 | 4106 H2O [cytoplasm] + 4106 ATP [cytoplasm] + Protein RSp1180 adhesin like protein pili associated [cytoplasm] => 4106 proton H [cytoplasm] + 4106 ADP [cytoplasm] + Protein RSp1180 adhesin like protein pili associated [extracellular] + 4106 Phosphate [cytoplasm] | several | - | RSp1181 and RSp1182 and RSp1183 | -
Protein secretion cytoplasm to periplasm RSp1071 | Protein RSp1071 hemagglutinin like [cytoplasm] + 848 ATP [cytoplasm] + 848 H2O [cytoplasm] => 848 ADP [cytoplasm] + 848 Phosphate [cytoplasm] + 848 proton H [cytoplasm] + Protein RSp1071 hemagglutinin like [periplasm] | several | - | NoAssignment | -
Protein secretion periplasm to extracellular RSp1071 | Protein RSp1071 hemagglutinin like [periplasm] + 848 ATP [cytoplasm] + 848 H2O [cytoplasm] => 848 Phosphate [cytoplasm] + 848 proton H [cytoplasm] + Protein RSp1071 hemagglutinin like [extracellular] + 848 ADP [cytoplasm] | several | - | NoAssignment | -
Protein secretion cytoplasm to periplasm Tek | 569 H2O [cytoplasm] + Protein_Tek [cytoplasm] + 569 ATP [cytoplasm] => 569 ADP [cytoplasm] + Protein_Tek [periplasm] + 569 proton H [cytoplasm] + 569 Phosphate [cytoplasm] | several | - | NoAssignment | -
Protein secretion cytoplasm to periplasm PehC | 680 H2O [cytoplasm] + 680 ATP [cytoplasm] + Protein PehC polygalacturonase [cytoplasm] => 680 proton H [cytoplasm] + 680 ADP [cytoplasm] + 680 Phosphate [cytoplasm] + Protein PehC polygalacturonase [periplasm] | several | - | RSc2941 and RSc2942 and RSc2940 and RSp0833 | -
Protein secretion periplasm to extracellular PehC | 680 H2O [cytoplasm] + 680 ATP [cytoplasm] + Protein PehC polygalacturonase [periplasm] => Protein PehC polygalacturonase [extracellular] + 680 Phosphate [cytoplasm] + 680 ADP [cytoplasm] + 680 proton H [cytoplasm] | several | - | RSc3110 and RSp0833 and RSc3108 and RSc3109 and RSc3111 and RSc3106 and RSc3112 and RSc3107 and RSc3113 and RSc3114 and RSc3105 and RSc3115 and RSc3116 | -
Protein secretion cytoplasm to periplasm RSp0630 | 652 ATP [cytoplasm] + 652 H2O [cytoplasm] + Protein RSp0630 phospholipase [cytoplasm] => 652 proton H [cytoplasm] + 652 Phosphate [cytoplasm] + Protein RSp0630 phospholipase [periplasm] + 652 ADP [cytoplasm] | several | - | NoAssignment | -
Protein secretion periplasm to extracellular RSp0630 | 652 H2O [cytoplasm] + 652 ATP [cytoplasm] + Protein RSp0630 phospholipase [periplasm] => 652 ADP [cytoplasm] + 652 Phosphate [cytoplasm] + Protein RSp0630 phospholipase [extracellular] + 652 proton H [cytoplasm] | several | - | NoAssignment | -
Protein secretion cytoplasm to periplasm RSc0887 | 3501 ATP [cytoplasm] + 3501 H2O [cytoplasm] + Protein RSc0887 hemagglutinin like [cytoplasm] => 3501 proton H [cytoplasm] + 3501 Phosphate [cytoplasm] + 3501 ADP [cytoplasm] + Protein RSc0887 hemagglutinin like [periplasm] | several | - | NoAssignment | -
Protein secretion periplasm to extracellular RSc0887 | 3501 H2O [cytoplasm] + Protein RSc0887 hemagglutinin like [periplasm] + 3501 ATP [cytoplasm] => 3501 Phosphate [cytoplasm] + Protein RSc0887 hemagglutinin like [extracellular] + 3501 ADP [cytoplasm] + 3501 proton H [cytoplasm] | several | - | NoAssignment | -
Protein secretion cytoplasm to periplasm RSp1467 | Protein RSp1467 aspartic protease [cytoplasm] + 109 ATP [cytoplasm] + 109 H2O [cytoplasm] => 109 Phosphate [cytoplasm] + Protein RSp1467 aspartic protease [periplasm] + 109 proton H [cytoplasm] + 109 ADP [cytoplasm] | several | - | NoAssignment | -
Protein secretion periplasm to extracellular RSp1467 | 109 H2O [cytoplasm] + Protein RSp1467 aspartic protease [periplasm] + 109 ATP [cytoplasm] => 109 ADP [cytoplasm] + 109 proton H [cytoplasm] + 109 Phosphate [cytoplasm] + Protein RSp1467 aspartic protease [extracellular] | several | - | NoAssignment | -
Protein secretion cytoplasm to periplasm RSc1775 | 3165 ATP [cytoplasm] + Protein RSc1775 hemagglutinin like [cytoplasm] + 3165 H2O [cytoplasm] => 3165 Phosphate [cytoplasm] + Protein RSc1775 hemagglutinin like [periplasm] + 3165 ADP [cytoplasm] + 3165 proton H [cytoplasm] | several | - | NoAssignment | -
Protein secretion periplasm to extracellular RSc1775 | 3165 H2O [cytoplasm] + 3165 ATP [cytoplasm] + Protein RSc1775 hemagglutinin like [periplasm] => 3165 ADP [cytoplasm] + 3165 Phosphate [cytoplasm] + 3165 proton H [cytoplasm] + Protein RSc1775 hemagglutinin like [extracellular] | several | - | NoAssignment | -
Protein secretion cytoplasm to periplasm RSc0337 | 496 H2O [cytoplasm] + Protein RSc0337 polyphenol oxidase B [cytoplasm] + 496 ATP [cytoplasm] => 496 Phosphate [cytoplasm] + Protein RSc0337 polyphenol oxidase B [periplasm] + 496 proton H [cytoplasm] + 496 ADP [cytoplasm] | several | - | NoAssignment | -
Protein secretion periplasm to extracellular RSc0337 | 496 ATP [cytoplasm] + Protein RSc0337 polyphenol oxidase B [periplasm] + 496 H2O [cytoplasm] => Protein RSc0337 polyphenol oxidase B [extracellular] + 496 Phosphate [cytoplasm] + 496 ADP [cytoplasm] + 496 proton H [cytoplasm] | several | - | NoAssignment | -
Protein secretion cytoplasm to periplasm RSp1545 | Protein RSp1545 hemagglutinin like [cytoplasm] + 2691 H2O [cytoplasm] + 2691 ATP [cytoplasm] => 2691 proton H [cytoplasm] + Protein RSp1545 hemagglutinin like [periplasm] + 2691 Phosphate [cytoplasm] + 2691 ADP [cytoplasm] | several | - | NoAssignment | -
Protein secretion periplasm to extracellular RSp1545 | 2691 ATP [cytoplasm] + Protein RSp1545 hemagglutinin like [periplasm] + 2691 H2O [cytoplasm] => Protein RSp1545 hemagglutinin like [extracellular] + 2691 ADP [cytoplasm] + 2691 Phosphate [cytoplasm] + 2691 proton H [cytoplasm] | several | - | NoAssignment | -
Protein secretion cytoplasm to periplasm Expansin | 256 H2O [cytoplasm] + 256 ATP [cytoplasm] + Protein Expansin like [cytoplasm] => 256 ADP [cytoplasm] + 256 Phosphate [cytoplasm] + Protein Expansin like [periplasm] + 256 proton H [cytoplasm] | several | - | NoAssignment | -
Protein secretion periplasm to extracellular Expansin | Protein Expansin like [periplasm] + 256 H2O [cytoplasm] + 256 ATP [cytoplasm] => Protein Expansin like [extracellular] + 256 Phosphate [cytoplasm] + 256 ADP [cytoplasm] + 256 proton H [cytoplasm] | several | - | NoAssignment | -
Protein secretion cytoplasm to periplasm RSp0656 | 605 H2O [cytoplasm] + Protein_CopA [cytoplasm] + 605 ATP [cytoplasm] => 605 proton H [cytoplasm] + 605 Phosphate [cytoplasm] + Protein_CopA [periplasm] + 605 ADP [cytoplasm] | several | - | RSp0656 and RSc2941 and RSc2942 and RSc2940 | -
Protein secretion cytoplasm to periplasm RSp1466 | 114 ATP [cytoplasm] + Protein RSp1466 aspartic protease [cytoplasm] + 114 H2O [cytoplasm] => Protein RSp1466 aspartic protease [periplasm] + 114 proton H [cytoplasm] + 114 Phosphate [cytoplasm] + 114 ADP [cytoplasm] | several | - | NoAssignment | -
Protein secretion periplasm to extracellular RSp1466 | Protein RSp1466 aspartic protease [periplasm] + 114 ATP [cytoplasm] + 114 H2O [cytoplasm] => Protein RSp1466 aspartic protease [extracellular] + 114 proton H [cytoplasm] + 114 ADP [cytoplasm] + 114 Phosphate [cytoplasm] | several | - | NoAssignment | -
Protein secretion cytoplasm to periplasm PglA | Protein PglA polygalacturonase [cytoplasm] + 531 ATP [cytoplasm] + 531 H2O [cytoplasm] => Protein PglA polygalacturonase [periplasm] + 531 Phosphate [cytoplasm] + 531 proton H [cytoplasm] + 531 ADP [cytoplasm] | several | - | NoAssignment | -
Protein secretion periplasm to extracellular PglA | 531 ATP [cytoplasm] + Protein PglA polygalacturonase [periplasm] + 531 H2O [cytoplasm] => 531 proton H [cytoplasm] + 531 Phosphate [cytoplasm] + Protein PglA polygalacturonase [extracellular] + 531 ADP [cytoplasm] | several | - | RSc3110 and RSc3108 and RSc3109 and RSc3111 and RSc3106 and RSc3112 and RSc3107 and RSc3113 and RSc3114 and RSc3105 and RSp0880 and RSc3115 and RSc3116 | -
Protein secretion cytoplasm to periplasm RSp1444 | 1371 H2O [cytoplasm] + Protein RSp1444 hemagglutinin like [cytoplasm] + 1371 ATP [cytoplasm] => 1371 Phosphate [cytoplasm] + Protein RSp1444 hemagglutinin like [periplasm] + 1371 proton H [cytoplasm] + 1371 ADP [cytoplasm] | several | - | NoAssignment | -
Protein secretion periplasm to extracellular RSp1444 | Protein RSp1444 hemagglutinin like [periplasm] + 1371 H2O [cytoplasm] + 1371 ATP [cytoplasm] => Protein RSp1444 hemagglutinin like [extracellular] + 1371 proton H [cytoplasm] + 1371 Phosphate [cytoplasm] + 1371 ADP [cytoplasm] | several | - | NoAssignment | -
Protein secretion cytoplasm to periplasm RSp0030 | 272 H2O [cytoplasm] + Protein RSp0030 beta lactamase [cytoplasm] + 272 ATP [cytoplasm] => 272 Phosphate [cytoplasm] + Protein RSp0030 beta lactamase [periplasm] + 272 ADP [cytoplasm] + 272 proton H [cytoplasm] | several | - | NoAssignment | -
Protein secretion periplasm to extracellular RSp0030 | 272 ATP [cytoplasm] + 272 H2O [cytoplasm] + Protein RSp0030 beta lactamase [periplasm] => 272 proton H [cytoplasm] + Protein RSp0030 beta lactamase [extracellular] + 272 ADP [cytoplasm] + 272 Phosphate [cytoplasm] | several | - | NoAssignment | -
Protein secretion cytoplasm to periplasm RSp1620 | 1309 ATP [cytoplasm] + 1309 H2O [cytoplasm] + Protein RSp1620 hemagglutinin like [cytoplasm] => Protein RSp1620 hemagglutinin like [periplasm] + 1309 ADP [cytoplasm] + 1309 proton H [cytoplasm] + 1309 Phosphate [cytoplasm] | several | - | NoAssignment | -
Protein secretion periplasm to extracellular RSp1620 | 1309 ATP [cytoplasm] + Protein RSp1620 hemagglutinin like [periplasm] + 1309 H2O [cytoplasm] => 1309 proton H [cytoplasm] + Protein RSp1620 hemagglutinin like [extracellular] + 1309 ADP [cytoplasm] + 1309 Phosphate [cytoplasm] | several | - | NoAssignment | -
Protein secretion cytoplasm to extracellular RSc0102 | 1217 H2O [cytoplasm] + Protein RSc0102 putative calcium binding hemolysin [cytoplasm] + 1217 ATP [cytoplasm] => 1217 proton H [cytoplasm] + Protein RSc0102 putative calcium binding hemolysin [extracellular] + 1217 ADP [cytoplasm] + 1217 Phosphate [cytoplasm] | several | - | RSp0290 and RSp0291 and RSp0292 | -
Protein secretion cytoplasm to periplasm PehB | Protein PehB exo poly galacturonase [cytoplasm] + 702 ATP [cytoplasm] + 702 H2O [cytoplasm] => Protein PehB exo poly galacturonase [periplasm] + 702 Phosphate [cytoplasm] + 702 proton H [cytoplasm] + 702 ADP [cytoplasm] | several | - | NoAssignment | -
Protein secretion periplasm to extracellular PehB | 702 H2O [cytoplasm] + 702 ATP [cytoplasm] + Protein PehB exo poly galacturonase [periplasm] => 702 Phosphate [cytoplasm] + 702 proton H [cytoplasm] + 702 ADP [cytoplasm] + Protein PehB exo poly galacturonase [extracellular] | several | - | RSc3110 and RSc1756 and RSc3108 and RSc3109 and RSc3111 and RSc3106 and RSc3112 and RSc3107 and RSc3113 and RSc3114 and RSc3105 and RSc3115 and RSc3116 | -
Protein secretion cytoplasm to periplasm RSp0540 | 3552 H2O [cytoplasm] + 3552 ATP [cytoplasm] + Protein RSp0540 hemagglutinin like [cytoplasm] => 3552 ADP [cytoplasm] + 3552 proton H [cytoplasm] + 3552 Phosphate [cytoplasm] + Protein RSp0540 hemagglutinin like [periplasm] | several | - | NoAssignment | -
Protein secretion periplasm to extracellular RSp0540 | 3552 H2O [cytoplasm] + Protein RSp0540 hemagglutinin like [periplasm] + 3552 ATP [cytoplasm] => Protein RSp0540 hemagglutinin like [extracellular] + 3552 proton H [cytoplasm] + 3552 ADP [cytoplasm] + 3552 Phosphate [cytoplasm] | several | - | NoAssignment | -
Protein secretion cytoplasm to periplasm Rsl2 | 114 H2O [cytoplasm] + 114 ATP [cytoplasm] + Protein_Rsl2 [cytoplasm] => Protein_Rsl2 [periplasm] + 114 ADP [cytoplasm] + 114 Phosphate [cytoplasm] + 114 proton H [cytoplasm] | several | - | NoAssignment | -
Protein secretion periplasm to extracellular Rsl2 | Protein_Rsl2 [periplasm] + 114 ATP [cytoplasm] + 114 H2O [cytoplasm] => Protein_Rsl2 [extracellular] + 114 proton H [cytoplasm] + 114 Phosphate [cytoplasm] + 114 ADP [cytoplasm] | several | - | NoAssignment | -
Protein secretion cytoplasm to periplasm Pme | 439 ATP [cytoplasm] + Protein Pme pectinesterase [cytoplasm] + 439 H2O [cytoplasm] => 439 Phosphate [cytoplasm] + 439 proton H [cytoplasm] + 439 ADP [cytoplasm] + Protein Pme pectinesterase [periplasm] | several | - | NoAssignment | -
Protein secretion periplasm to extracellular Pme | 439 H2O [cytoplasm] + 439 ATP [cytoplasm] + Protein Pme pectinesterase [periplasm] => Protein Pme pectinesterase [extracellular] + 439 Phosphate [cytoplasm] + 439 proton H [cytoplasm] + 439 ADP [cytoplasm] | several | - | RSc3110 and RSc3108 and RSc3109 and RSc3106 and RSc3111 and RSc3107 and RSc3112 and RSc3113 and RSc3105 and RSc3114 and RSc3115 and RSc3116 and RSp0138 | -
Protein secretion cytoplasm to periplasm RSp1073 | Protein RSp1073 hemagglutinin like [cytoplasm] + 3322 ATP [cytoplasm] + 3322 H2O [cytoplasm] => 3322 Phosphate [cytoplasm] + 3322 ADP [cytoplasm] + 3322 proton H [cytoplasm] + Protein RSp1073 hemagglutinin like [periplasm] | several | - | RSp1074 and RSp1075 | -
Protein secretion periplasm to extracellular RSp1073 | Protein RSp1073 hemagglutinin like [periplasm] + 3322 H2O [cytoplasm] + 3322 ATP [cytoplasm] => 3322 Phosphate [cytoplasm] + 3322 proton H [cytoplasm] + 3322 ADP [cytoplasm] + Protein RSp1073 hemagglutinin like [extracellular] | several | - | RSp1074 and RSp1075 | -
Protein secretion cytoplasm to extracellular RSc0249 | 1499 ATP [cytoplasm] + 1499 H2O [cytoplasm] + Protein RSc0249 putative calcium binding hemolysin [cytoplasm] => Protein RSc0249 putative calcium binding hemolysin [extracellular] + 1499 ADP [cytoplasm] + 1499 Phosphate [cytoplasm] + 1499 proton H [cytoplasm] | several | - | RSp0290 and RSp0291 and RSp0292 | -
Protein secretion cytoplasm to periplasm Mel | Protein Mel Tyrosinase [cytoplasm] + 412 ATP [cytoplasm] + 412 H2O [cytoplasm] => 412 ADP [cytoplasm] + 412 proton H [cytoplasm] + Protein Mel Tyrosinase [periplasm] + 412 Phosphate [cytoplasm] | several | - | NoAssignment | -
Protein secretion periplasm to extracellular Mel | 412 ATP [cytoplasm] + Protein Mel Tyrosinase [periplasm] + 412 H2O [cytoplasm] => 412 ADP [cytoplasm] + 412 proton H [cytoplasm] + Protein Mel Tyrosinase [extracellular] + 412 Phosphate [cytoplasm] | several | - | NoAssignment | -
Protein secretion cytoplasm to periplasm RSc3188 | 2751 ATP [cytoplasm] + 2751 H2O [cytoplasm] + Protein RSc3188 hemagglutinin like [cytoplasm] => 2751 ADP [cytoplasm] + 2751 Phosphate [cytoplasm] + Protein RSc3188 hemagglutinin like [periplasm] + 2751 proton H [cytoplasm] | several | - | NoAssignment | -
Protein secretion periplasm to extracellular RSc3188 | 2751 H2O [cytoplasm] + 2751 ATP [cytoplasm] + Protein RSc3188 hemagglutinin like [periplasm] => 2751 proton H [cytoplasm] + 2751 ADP [cytoplasm] + Protein RSc3188 hemagglutinin like [extracellular] + 2751 Phosphate [cytoplasm] | several | - | NoAssignment | -
Protein secretion cytoplasm to extracellular RSp0295 | 692 ATP [cytoplasm] + 692 H2O [cytoplasm] + Protein RSp0295 putative calcium binding hemolysin [cytoplasm] => 692 Phosphate [cytoplasm] + Protein RSp0295 putative calcium binding hemolysin [extracellular] + 692 proton H [cytoplasm] + 692 ADP [cytoplasm] | several | - | RSp0290 and RSp0291 and RSp0292 | -
Protein secretion cytoplasm to periplasm Tek2 | 517 ATP [cytoplasm] + 517 H2O [cytoplasm] + Protein_Tek2 [cytoplasm] => 517 ADP [cytoplasm] + 517 Phosphate [cytoplasm] + 517 proton H [cytoplasm] + Protein_Tek2 [periplasm] | several | - | NoAssignment | -
Protein secretion cytoplasm to periplasm Rsl | 91 H2O [cytoplasm] + Protein_Rsl [cytoplasm] + 91 ATP [cytoplasm] => Protein_Rsl [periplasm] + 91 Phosphate [cytoplasm] + 91 ADP [cytoplasm] + 91 proton H [cytoplasm] | several | - | NoAssignment | -
Protein secretion periplasm to extracellular Rsl | 91 H2O [cytoplasm] + 91 ATP [cytoplasm] + Protein_Rsl [periplasm] => 91 Phosphate [cytoplasm] + 91 ADP [cytoplasm] + 91 proton H [cytoplasm] + Protein_Rsl [extracellular] | several | - | NoAssignment | -
Protein secretion cytoplasm to periplasm CbhA | Protein CbhA exoglucanase A [cytoplasm] + 110 ATP [cytoplasm] + 110 H2O [cytoplasm] => 110 proton H [cytoplasm] + 110 Phosphate [cytoplasm] + Protein CbhA exoglucanase A [periplasm] + 110 ADP [cytoplasm] | several | - | NoAssignment | -
Protein secretion periplasm to extracellular CbhA | 110 H2O [cytoplasm] + Protein CbhA exoglucanase A [periplasm] + 110 ATP [cytoplasm] => Protein CbhA exoglucanase A [extracellular] + 110 proton H [cytoplasm] + 110 ADP [cytoplasm] + 110 Phosphate [cytoplasm] | several | - | RSc3110 and RSp0583 and RSc3108 and RSc3109 and RSc3106 and RSc3111 and RSc3107 and RSc3112 and RSc3113 and RSc3105 and RSc3114 and RSc3115 and RSc3116 | -
Protein secretion cytoplasm to periplasm RSp0275 | 401 ATP [cytoplasm] + Protein RSp0275 chitinase [cytoplasm] + 401 H2O [cytoplasm] => 401 ADP [cytoplasm] + 401 proton H [cytoplasm] + 401 Phosphate [cytoplasm] + Protein RSp0275 chitinase [periplasm] | several | - | NoAssignment | -
Protein secretion periplasm to extracellular RSp0275 | Protein RSp0275 chitinase [periplasm] + 401 H2O [cytoplasm] + 401 ATP [cytoplasm] => 401 ADP [cytoplasm] + 401 Phosphate [cytoplasm] + Protein RSp0275 chitinase [extracellular] + 401 proton H [cytoplasm] | several | - | NoAssignment | -
Protein secretion cytoplasm to periplasm RSp1539 | Protein RSp1539 hemagglutinin like [cytoplasm] + 2737 ATP [cytoplasm] + 2737 H2O [cytoplasm] => Protein RSp1539 hemagglutinin like [periplasm] + 2737 Phosphate [cytoplasm] + 2737 ADP [cytoplasm] + 2737 proton H [cytoplasm] | several | - | NoAssignment | -
Protein secretion periplasm to extracellular RSp1539 | 2737 ATP [cytoplasm] + 2737 H2O [cytoplasm] + Protein RSp1539 hemagglutinin like [periplasm] => Protein RSp1539 hemagglutinin like [extracellular] + 2737 Phosphate [cytoplasm] + 2737 ADP [cytoplasm] + 2737 proton H [cytoplasm] | several | - | NoAssignment | -
Protein secretion cytoplasm to extracellular RSc0246 | 1156 H2O [cytoplasm] + 1156 ATP [cytoplasm] + Protein RSc0246 putative calcium binding hemolysin [cytoplasm] => 1156 ADP [cytoplasm] + 1156 Phosphate [cytoplasm] + 1156 proton H [cytoplasm] + Protein RSc0246 putative calcium binding hemolysin [extracellular] | several | - | RSp0290 and RSp0291 and RSp0292 | -
Protein secretion cytoplasm to periplasm PlcN | Protein PlcN phospholipase [cytoplasm] + 700 H2O [cytoplasm] + 700 ATP [cytoplasm] => Protein PlcN phospholipase [periplasm] + 700 proton H [cytoplasm] + 700 ADP [cytoplasm] + 700 Phosphate [cytoplasm] | several | - | RSc2941 and RSc2942 and RSc2940 and RSc0319 | -
Protein secretion periplasm to extracellular PlcN | 700 ATP [cytoplasm] + 700 H2O [cytoplasm] + Protein PlcN phospholipase [periplasm] => 700 Phosphate [cytoplasm] + 700 proton H [cytoplasm] + Protein PlcN phospholipase [extracellular] + 700 ADP [cytoplasm] | several | - | NoAssignment | -
Protein secretion cytoplasm to periplasm Egl | 420 H2O [cytoplasm] + Protein Egl endo 1 4 BETA glucanase [cytoplasm] + 420 ATP [cytoplasm] => 420 Phosphate [cytoplasm] + 420 ADP [cytoplasm] + 420 proton H [cytoplasm] + Protein Egl endo 1 4 BETA glucanase [periplasm] | several | - | NoAssignment | -
Protein secretion periplasm to extracellular Egl | Protein Egl endo 1 4 BETA glucanase [periplasm] + 420 H2O [cytoplasm] + 420 ATP [cytoplasm] => Protein Egl endo 1 4 BETA glucanase [extracellular] + 420 proton H [cytoplasm] + 420 Phosphate [cytoplasm] + 420 ADP [cytoplasm] | several | - | RSc3110 and RSc3108 and RSc3109 and RSc3106 and RSc3111 and RSc3107 and RSc3112 and RSc3113 and RSc3105 and RSc3114 and RSc3115 and RSc3116 and RSp0162 | -

Genes: RSc3110, RSp0583, RSc3108, RSc3109, RSc3106, RSc3111, RSc3107, RSc3112, RSc3113, RSc3105, RSc3114, RSc3115, RSc3116, RSp0290, RSp0291, RSp0292, RSp1535, NoAssignment, RSp0881, RSc2941, RSc2942, RSc2940, RSp1181, RSp1182, RSp1183, RSp0138, RSp0880, RSp0833, RSp1074, RSp1075, RSp0656, RSc1756, RSp0162, RSc0319

Subsystem: Macromolecule secretion protein